KBase model GCF_000008865.1: Ascorbate and aldarate metabolism
Organism: Escherichia coli O157:H7 str. Sakai
6 reactions and 4 genes.
The model file names no subsystems; reactions are grouped by the subsystem or pathway that their identifiers have in BiGG, VMH, KEGG or MetaCyc, so a group may be only a fragment of its pathway.

reaction | equation | compartment | EC | gene rule | PMID
rxn03887_c0: galactarate hydro-lyase (5-dehydro-4-deoxy-D-glucarate-forming) | D-Mucic acid -> H2O + 5-Dehydro-4-deoxy-D-glucarate | cytosol | 4.2.1.42 | garD | -
rxn01990_c0: 5-Dehydro-4-deoxy-D-glucarate tartronate-semialdehyde-lyase | 5-Dehydro-4-deoxy-D-glucarate <-> Pyruvate + Tartronate semialdehyde | cytosol | 4.1.2.20 | garL | -
rxn02346_c0: rxn02346 | Pyruvate + Tartronate semialdehyde <-> 2-Dehydro-3-deoxy-D-glucarate | cytosol | 4.1.2.20 | garL | -
rxn07845_c0: D-glucarate hydro-lyase | D-Glucarate -> H2O + 2-Dehydro-3-deoxy-D-glucarate | cytosol | 4.2.1.40 | gudD | -
rxn07492_c0: L-ascorbate 6-phosphate lactonase | H2O + L-Ascorbate 6-phosphate -> 3-keto-L-gulonate-6-phosphate | cytosol | 3.1.1.- | ulaG | -
rxn01989_c0: D-Glucarate hydro-lyase | D-Glucarate -> H2O + 5-Dehydro-4-deoxy-D-glucarate | cytosol | 4.2.1.40 | gudD | -